Cardiolipin Biosynthesis CL(10:0/12:0/i-16:0/21:0) (SMP0176868, PW178560)

Organism: Homo sapiens
Category: Metabolic

Summary
Cardiolipin (CL) is an important component of the inner mitochondrial membrane where it constitutes about 20% of the total lipid composition. It is essential for the optimal function of numerous enzymes that are involved in mitochondrial energy metabolism (Wikipedia). Cardiolipin biosynthesis occurs mainly in the mitochondria, but there also exists an alternative synthesis route for CDP-diacylglycerol that takes place in the endoplasmic reticulum. This second route may supplement this pathway. All membrane-localized enzymes are coloured dark green in the image. First, dihydroxyacetone phosphate (or glycerone phosphate) from glycolysis is used by the cytosolic enzyme glycerol-3-phosphate dehydrogenase [NAD(+)] to synthesize sn-glycerol 3-phosphate. Second, the mitochondrial outer membrane enzyme glycerol-3-phosphate acyltransferase esterifies an acyl-group to the sn-1 position of sn-glycerol 3-phosphate to form 1-acyl-sn-glycerol 3-phosphate (lysophosphatidic acid or LPA). Third, the enzyme 1-acyl-sn-glycerol-3-phosphate acyltransferase converts LPA into phosphatidic acid (PA or 1,2-diacyl-sn-glycerol 3-phosphate) by esterifying an acyl-group to the sn-2 position of the glycerol backbone. PA is then transferred to the inner mitochondrial membrane to continue cardiolipin synthesis. Fourth, magnesium-dependent phosphatidate cytidylyltransferase catalyzes the conversion of PA into CDP-diacylglycerol. Fifth, CDP-diacylglycerol--glycerol-3-phosphate 3-phosphatidyltransferase synthesizes phosphatidylglycerophosphate (PGP). Sixth, phosphatidylglycerophosphatase and protein-tyrosine phosphatase dephosphorylates PGP to form phosphatidylglycerol (PG). Last, cardiolipin synthase catalyzes the synthesis of cardiolipin by transferring a phosphatidyl group from a second CDP-diacylglycerol to PG. It requires a divalent metal cation cofactor.

References
PMID 16678169, PMID 21173190, PMID 22409430, PMID 16460752, PMID 24549054, PMID 7772607, PMID 14702039, PMID 17974005